One carbon pool by folate in an organism or community that the file does not name
Subsystem of bin_41 (msysbio/microbetag), a genome-scale metabolic model of an organism or community that the file does not name. It holds 7 reactions and 17 genes.
The model file names no subsystems; reactions are grouped by the subsystem or pathway that their identifiers have in BiGG, VMH, KEGG or MetaCyc, so a group may be only a fragment of its pathway.

- 5-Methyltetrahydrofolate + NADP <=> 5-10-Methylenetetrahydrofolate + NADPH + H+ in the cytosol. 5-methyltetrahydrofolate:NADP+ oxidoreductase (EC 1.5.1.20), encoded by bin_41.peg.4608.
- NADP + 5-10-Methylenetetrahydrofolate <=> 5-10-Methenyltetrahydrofolate + NADPH in the cytosol. 5,10-methylenetetrahydrofolate:NADP+ oxidoreductase (EC 1.5.1.5), encoded by bin_41.peg.4841.
- H2O + 5-10-Methenyltetrahydrofolate <=> H+ + 10-Formyltetrahydrofolate in the cytosol. 5,10-Methenyltetrahydrofolate 5-hydrolase(decyclizing) (EC 3.5.4.9), encoded by bin_41.peg.4841.
- N-Formyl-GAR + 2 H+ + Tetrahydrofolate <=> GAR + H2O + 5-10-Methenyltetrahydrofolate in the cytosol. rxn03005 (EC 2.1.2.2), encoded by bin_41.peg.7329.
- H2O + 5-10-Methenyltetrahydrofolate <=> 5-Formyltetrahydrofolate + H+ in the cytosol. S-Aminomethyldihydrolipoylprotein:(6S)-tetrahydrofolate aminomethyltransferase (ammonia-forming) (EC 2.1.2.10), encoded by bin_41.peg.1780 or bin_41.peg.4039 or bin_41.peg.1062.
- NADP + Tetrahydrofolate <=> NADPH + H+ + Dihydrofolate in the cytosol. 5,6,7,8-Tetrahydrofolate:NADP+ oxidoreductase (EC 1.5.1.3), encoded by bin_41.peg.5904 or bin_41.peg.4833 or bin_41.peg.785 or bin_41.peg.3093 or bin_41.peg.7357 or bin_41.peg.2400 or bin_41.peg.5890 or bin_41.peg.7359 or bin_41.peg.4720 or bin_41.peg.3627 or bin_41.peg.6021.
- Dihydrofolate + NADP <=> Folate + NADPH + H+ in the cytosol. Dihydrofolate:NADP+ oxidoreductase (EC 1.5.1.3), encoded by bin_41.peg.5904 or bin_41.peg.4833 or bin_41.peg.785 or bin_41.peg.3093 or bin_41.peg.7357 or bin_41.peg.2400 or bin_41.peg.5890 or bin_41.peg.7359 or bin_41.peg.4720 or bin_41.peg.3627 or bin_41.peg.6021.

Genes: bin_41.peg.4608, bin_41.peg.4841, bin_41.peg.7329, bin_41.peg.1780, bin_41.peg.4039, bin_41.peg.1062, bin_41.peg.5904, bin_41.peg.4833, bin_41.peg.785, bin_41.peg.3093, bin_41.peg.7357, bin_41.peg.2400, bin_41.peg.5890, bin_41.peg.7359, bin_41.peg.4720, bin_41.peg.3627, bin_41.peg.6021